One subsystem of SRR9275321.asm1 (Gibbons-Lab/2021_microbiome_course_data), a genome-scale metabolic model of an organism or community that the file does not name: 11 reactions and 14 genes.
The model file names no subsystems; reactions are grouped by the subsystem or pathway that their identifiers have in BiGG, VMH, KEGG or MetaCyc, so a group may be only a fragment of its pathway.

- Acetate + ATP ⇌ Acetyl phosphate + ADP in the cytosol. Acetate kinase (EC 2.7.2.1, 2.7.2.15), encoded by k141_33_151 or k141_37_194. Rhea 11352, 11353; KEGG R00315; MetaNetX MNXR95269.
- Acetyl-CoA + Phosphate ⇌ Acetyl phosphate + CoA in the cytosol. Phosphotransacetylase (EC 2.3.1.8), encoded by k141_37_195. Rhea 19521, 19522; KEGG R00230; MetaNetX MNXR103319.
- Acetol cytosol + H+ + NADPH → (S)-Propane-1,2-diol + NADP+ in the cytosol. Aldose reductase (acetol), encoded by k141_22_8 or k141_33_351 or k141_34_349. MetaNetX MNXR95789.
- L-Lactate ⇌ D-Lactate in the cytosol. Lactate racemase (EC 5.1.2.1), encoded by k141_34_297. Rhea 10960, 10961; KEGG R01450; MetaNetX MNXR101281.
- D-Lactate + NAD+ ⇌ H+ + NADH + Pyruvate in the cytosol. D-lactate dehydrogenase (EC 1.1.1.28), encoded by k141_33_363. Rhea 16369, 16370; KEGG R00704; MetaNetX MNXR101037.
- CoA + Pyruvate → Acetyl-CoA + Formate in the cytosol. Pyruvate formate lyase (EC 2.3.1.54), encoded by k141_30_22 or k141_34_103 or k141_34_104 or (k141_34_103 and k141_34_104). Rhea 11844, 11845; KEGG R00212; MetaNetX MNXR102514.
- Acetaldehyde + CoA + NAD+ ⇌ Acetyl-CoA + H+ + NADH in the cytosol. Acetaldehyde dehydrogenase (acetylating) (EC 1.2.1.10), encoded by k141_33_351. Rhea 23288, 23289; KEGG R00228; MetaNetX MNXR95210.
- CoA + Flavodoxin (oxidized) - obsolete + H+ + Pyruvate → Acetyl-CoA + CO2 + Flavodoxin (reduced) - obsolete in the cytosol. Pyruvate flavodoxin oxidoreductase (EC 1.2.7.-, 1.2.7.1), no gene assigned. KEGG R10866; MetaNetX MNXR102515.
- ATP [cytosol] + H2O [cytosol] + Sodium [cytosol] → ADP [cytosol] + H+ [cytosol] + Sodium [extracellular space] + Phosphate [cytosol]. Sodium transport out via ABC system (EC 3.6.3.15, 3.6.3.7), encoded by k141_34_222. Rhea 14633, 14634; MetaNetX MNXR101802.
- Acetaldehyde + H+ + NADH ⇌ Ethanol + NAD+ in the cytosol. Alcohol dehydrogenase  reverse rxn  acetaldehyde   ethanol (EC 1.1.1.1, 1.1.1.71), encoded by k141_33_277 or k141_33_353. Rhea 25290, 25291; KEGG R00754; MetaNetX MNXR95725.
- Ethanol + NAD+ ⇌ Acetaldehyde + H+ + NADH in the cytosol. Alcohol dehydrogenase (ethanol) (EC 1.1.1.1, 1.1.1.71), encoded by k141_33_277 or k141_33_351. Rhea 25290, 25291; KEGG R00754; MetaNetX MNXR95725.

Genes: k141_33_351, k141_33_151, k141_37_194, k141_33_277, k141_33_353, k141_22_8, k141_34_349, k141_33_363, k141_34_297, k141_34_222, k141_30_22, k141_34_103, k141_34_104, k141_37_195

Subsystem: Pyruvate metabolism